1341656.4 (emmamglass/PATHGENN): Lysine biosynthesis
Organism: Francisella tularensis subsp. tularensis str. SCHU S4 substr. NR-28534
5 reactions and 12 genes.
The model file names no subsystems; reactions are grouped by the subsystem or pathway that their identifiers have in BiGG, VMH, KEGG or MetaCyc, so a group may be only a fragment of its pathway.
The model names genes by KEGG entries, such as ftu:FTT_0420. These are probably homologs, not this organism's own genes.

1. Udp-N-Acetylmuramoyl-L-Alanyl-D-Glutamate:(L)-Meso-2,6-Diaminoheptanedioate Gamma-Ligase (Adp-Forming) (rxn02011_c), EC 6.3.2.13
   meso-2,6-Diaminopimelate + UDP-N-acetylmuramoyl-L-alanyl-D-glutamate + ATP -> UDP-N-acetylmuramoyl-L-alanyl-D-gamma-glutamyl-meso-2-6-diaminopimelate + ADP + Phosphate + H+  (cytosol)
   Genes: ftu:FTT_0420 or mrm:A7982_03229 or lmt:LMRG_01187

2. UDP-N-acetylmuramoyl-L-alanyl-D-glutamyl-meso-2,6-diaminopimeloyl-D-alanyl-D-alanine synthetase (rxn13914_c), EC 6.3.2.10, 6.3.2.15
   ATP + Ala-Ala + UDP-N-acetylmuramoyl-L-alanyl-D-gamma-glutamyl-meso-2-6-diaminopimelate <-> UDP-N-acetylmuramoyl-L-alanyl-D-glutamyl-6-carboxy-L-lysyl-D-alanyl- D-alanine + ADP + Phosphate + H+  (cytosol)
   Genes: ftu:FTT_0422 or halk:CUU95_12670 or net:Neut_0908

3. N6-(L-1,3-Dicarboxypropyl)-L-Lysine:Nad+ Oxidoreductase (L-Lysine-Forming) (rxn00510_c), EC 1.5.1.7
   Saccharopine + H2O + NAD <-> NADH + 2-Oxoglutarate + L-Lysine + H+  (cytosol)
   Genes: bxe:Bxe_A1992 or rle:RL0376

4. 2-Aminoadipic Aminotransferase (rxn17384_c), EC 2.6.1.39
   L-2-Aminoadipate + 2-Oxoglutarate <-> L-Glutamate + 2-Oxoadipate  (cytosol)
   Genes: otk:C6570_02750

5. DAP-decarboxylase (rxn27788_c), EC 4.1.1.20
   H+ + meso-2,6-Diaminopimelate -> CO2 + L-Lysine  (cytosol)
   Genes: ftq:RO31_1785 or ftl:FTL_0272 or ftu:FTT_0027c